Sulfur metabolism in Mycobacterium tuberculosis K
Subsystem of 1249615.4 (emmamglass/PATHGENN), a genome-scale metabolic model of Mycobacterium tuberculosis K. It holds 9 reactions and 15 genes.
The model file names no subsystems; reactions are grouped by the subsystem or pathway that their identifiers have in BiGG, VMH, KEGG or MetaCyc, so a group may be only a fragment of its pathway.
The model names genes by KEGG entries, such as calo:Cal7507_0667. These are probably homologs, not this organism's own genes.

1. alkanesulfonate, reduced-FMN:oxygen oxidoreductase, EC 1.14.14.5
   Alkanesulfonate + FMNH2 + O2 <=> FMN + H2O + Sulfite + RCHO  (cytosol)
   Genes: calo:Cal7507_0667 or cwo:Cwoe_2678

2. thiosulfate:cyanide sulfurtranserase, EC 2.8.1.1
   HCN + H2S2O3 <=> Thiocyanate + H+ + Sulfite  (cytosol)
   Genes: mtu:Rv2291 or mtu:Rv0815c or bri:FDF13_08965

3. Sulfite Reductase (Ferredoxin), EC 1.8.7.1
   6 H+ + Sulfite + 6 Reducedferredoxin <=> 3 H2O + H2S + 6 Oxidizedferredoxin  (cytosol)
   Genes: mtu:Rv2391

4. hydrogen-sulfide:flavocytochrome c oxidoreductase, EC 1.8.2.3
   2 Cytochrome c3+ + H2S <=> S + 2 Cytochrome c2+ + H+  (cytosol)
   Genes: mlq:ASQ50_12760 or aol:S58_51890

5. Sulfite oxidase, EC 1.8.3.1
   H2O + O2 + Sulfite => H2O2 + Sulfate + H+  (cytosol)
   Genes: kma:B9H00_07675

6. Phosphoadenylyl-Sulfate Reductase (Thioredoxin), EC 1.8.4.8
   3-phosphoadenylylsulfate + trdrd <=> Adenosine 3-5-bisphosphate + H+ + Sulfite + trdox  (cytosol)
   Genes: mtu:Rv2392

7. thiosulfate:6-decylubiquinone oxidoreductase, EC 1.8.5.2
   Decylubiquinone + 2 H2S2O3 <=> Decylubiquinol + Tetrathionate  (cytosol)
   Genes: plak:A1s21155_01840 or psey:GU243_08560

8. 3'-Phospho-5'-Adenylyl Sulfate 3'-Phosphohydrolase, EC 3.1.3.7
   H2O + 3-phosphoadenylylsulfate => Phosphate + APS  (cytosol)
   Genes: mtc:MT2903 or mtu:Rv2131c

9. dimethyl sulfide:menaquinone oxidoreductase, EC 1.8.5.3
   Methyl sulfide + H2O + mql7 <=> DMSO + Menaquinol  (cytosol)
   Genes: baci:B1NLA3E_19170

Genes: calo:Cal7507_0667, cwo:Cwoe_2678, mlq:ASQ50_12760, aol:S58_51890, mtu:Rv2291, mtu:Rv0815c, bri:FDF13_08965, mtu:Rv2391, plak:A1s21155_01840, psey:GU243_08560, mtc:MT2903, mtu:Rv2131c, kma:B9H00_07675, baci:B1NLA3E_19170, mtu:Rv2392